One subsystem of Generated from BioCyc Pathway/Genome Database (djinnome/ecol316435-wgscyc), a genome-scale metabolic model of an organism or community that the file does not name: 5 reactions.
The model file names no subsystems; reactions are grouped by the subsystem or pathway that their identifiers have in BiGG, VMH, KEGG or MetaCyc, so a group may be only a fragment of its pathway.

1. 1,2-epoxyphenylacetyl-CoA isomerase (misleading)
   2-(1,2-epoxy-1,2-dihydrophenyl)acetyl-CoA: C29H38N7O18P3S → 2-oxepin-2(3H)-ylideneacetyl-CoA: C29H38N7O18P3S  (CCO-CYTOSOL)

2. 2-oxepin-2(3H)-ylideneacetyl-CoA hydrolyase
   2-oxepin-2(3H)-ylideneacetyl-CoA: C29H38N7O18P3S + H2O: H2O → 3-oxo-5,6-dehydrosuberyl-CoA semialdehyde: C29H40N7O19P3S  (CCO-CYTOSOL)

3. 3-oxo-5,6-dehydrosuberyl-CoA semialdehyde dehydrogenase
   3-oxo-5,6-dehydrosuberyl-CoA semialdehyde: C29H40N7O19P3S + NADP+: C21H25N7O17P3 + H2O: H2O → 3-oxo-5,6-dehydrosuberyl-CoA: C29H39N7O20P3S + NADPH: C21H26N7O17P3 + 2 H+: H  (CCO-CYTOSOL)

4. 3-oxo-5,6-dehydrosuberyl-CoA thiolase
   3-oxo-5,6-dehydrosuberyl-CoA: C29H39N7O20P3S + coenzyme A: C21H32N7O16P3S → 2,3-dehydroadipyl-CoA: C27H37N7O19P3S + acetyl-CoA: C23H34N7O17P3S  (CCO-CYTOSOL)

5. phenylacetyl-CoA 1,2-epoxidase
   phenylacetyl-CoA: C29H38N7O17P3S + oxygen: O2 + NADPH: C21H26N7O17P3 + H+: H → 2-(1,2-epoxy-1,2-dihydrophenyl)acetyl-CoA: C29H38N7O18P3S + NADP+: C21H25N7O17P3 + H2O: H2O  (CCO-CYTOSOL)

Subsystem: superpathway of phenylethylamine degradation